Vitamin B12 metabolism in Streptococcus gallolyticus subsp gallolyticus ATCC 43143
Subsystem of AGORA2 Streptococcus gallolyticus subsp gallolyticus ATCC 43143, a genome-scale metabolic model of Streptococcus gallolyticus subsp gallolyticus ATCC 43143, version 2.01. It holds 5 reactions.

1. Cobinamide adenyltransferase (CBIAT), EC 2.5.1.17
   ATP + Cobinamide + H+ ⇌ Adenosyl cobinamide + triphosphate(5-)  (cytosol)
   MetaNetX MNXR81868

2. Adenosyl cobinamide kinase (ADOCBIK), EC 2.7.1.156
   Adenosyl cobinamide + ATP → Adenosyl cobinamide phosphate + ADP + H+  (cytosol)
   MetaNetX MNXR81559

3. Adenosyl cobinamide phosphate guanyltransferase (ACBIPGT), EC 2.7.1.156
   Adenosyl cobinamide phosphate + GTP + H+ → Adenosine-GDP-cobinamide + Diphosphate  (cytosol)
   MetaNetX MNXR356

4. Adenosylcobalamin 5-phosphate synthase (ADOCBLS), EC 3.1.3.73
   Adenosine-GDP-cobinamide + N1-(alpha-D-ribosyl)-5,6-dimethylbenzimidazole → Adenosylcobalamin + GMP + H+  (cytosol)
   MetaNetX MNXR81563

5. alpha-ribazole 5-phosphate phosphatase (RZ5PP), EC 3.1.3.-
   N1-(5-Phospho-alpha-D-ribosyl)-5,6-dimethylbenzimidazole + H2O → phosphate + N1-(alpha-D-ribosyl)-5,6-dimethylbenzimidazole  (cytosol)
   MetaNetX MNXR4671